Cardiolipin Biosynthesis CL(i-14:0/16:0/17:0/24:0) (SMP0687150)

Organism: Rattus norvegicus
Category: Metabolite Pathway / Metabolic
Propagated by homology from SMP0235667

Description:
Cardiolipin (CL) is an important component of the inner mitochondrial membrane where it constitutes about 20% of the total lipid composition. It is essential for the optimal function of numerous enzymes that are involved in mitochondrial energy metabolism (Wikipedia). Cardiolipin biosynthesis occurs mainly in the mitochondria, but there also exists an alternative synthesis route for CDP-diacylglycerol that takes place in the endoplasmic reticulum. This second route may supplement this pathway. All membrane-localized enzymes are coloured dark green in the image. First, dihydroxyacetone phosphate (or glycerone phosphate) from glycolysis is used by the cytosolic enzyme glycerol-3-phosphate dehydrogenase [NAD(+)] to synthesize sn-glycerol 3-phosphate. Second, the mitochondrial outer membrane enzyme glycerol-3-phosphate acyltransferase esterifies an acyl-group to the sn-1 position of sn-glycerol 3-phosphate to form 1-acyl-sn-glycerol 3-phosphate (lysophosphatidic acid or LPA). Third, the enzyme 1-acyl-sn-glycerol-3-phosphate acyltransferase converts LPA into phosphatidic acid (PA or 1,2-diacyl-sn-glycerol 3-phosphate) by esterifying an acyl-group to the sn-2 position of the glycerol backbone. PA is then transferred to the inner mitochondrial membrane to continue cardiolipin synthesis. Fourth, magnesium-dependent phosphatidate cytidylyltransferase catalyzes the conversion of PA into CDP-diacylglycerol. Fifth, CDP-diacylglycerol--glycerol-3-phosphate 3-phosphatidyltransferase synthesizes phosphatidylglycerophosphate (PGP). Sixth, phosphatidylglycerophosphatase and protein-tyrosine phosphatase dephosphorylates PGP to form phosphatidylglycerol (PG). Last, cardiolipin synthase catalyzes the synthesis of cardiolipin by transferring a phosphatidyl group from a second CDP-diacylglycerol to PG. It requires a divalent metal cation cofactor.

References:
PMID 15057822, PMID 22673903, PMID 15489334, PMID 15632090